Pathway: Metabolic pathways - Ferrovibrio terrae (part 1 of 8)
KEGG pathway fer01100
Organism: Ferrovibrio terrae (Prokaryotes > Bacteria > Alphaproteobacteria > Ferrovibrio)
The steps and any description are KEGG's general ones. This genome's genes are matched to them by orthology.
Class: Pathway map

Fatty acid biosynthesis, elongation (module M00083, complete in this genome)
Step 1: Acetyl-[acyl-carrier protein] + Malonyl-[acyl-carrier protein] <=> Acetoacetyl-[acp]. Acetyl-[acyl-carrier protein] + Malonyl-[acyl-carrier protein] <=> Acetoacetyl-[acp] + CO2 + Acyl-carrier protein (R04355, EC 2.3.1.179, 2.3.1.41). Catalysed by 3-oxoacyl-[acyl-carrier-protein] synthase I: fabB (FNB15_07635); 3-oxoacyl-[acyl-carrier-protein] synthase II: fabF (FNB15_08545), fabF (FNB15_19350).
Step 2: Acetoacetyl-[acp] <=> (3R)-3-Hydroxybutanoyl-[acyl-carrier protein]. (3R)-3-Hydroxybutanoyl-[acyl-carrier protein] + NADP+ <=> Acetoacetyl-[acp] + NADPH + H+ (R04533, EC 1.1.1.100). Catalysed by 3-oxoacyl-[acyl-carrier protein] reductase: FNB15_00135, FNB15_03255, FNB15_09885, FNB15_10155, FNB15_14325, FNB15_15125, FNB15_18940, fabG (FNB15_19360).
Step 3: (3R)-3-Hydroxybutanoyl-[acyl-carrier protein] <=> But-2-enoyl-[acyl-carrier protein]. (3R)-3-Hydroxybutanoyl-[acyl-carrier protein] <=> But-2-enoyl-[acyl-carrier protein] + H2O (R04428, EC 4.2.1.59). Catalysed by 3-hydroxyacyl-[acyl-carrier protein] dehydratase / trans-2-decenoyl-[acyl-carrier protein] isomerase: fabA (FNB15_07640); 3-hydroxyacyl-[acyl-carrier-protein] dehydratase: fabZ (FNB15_17540).
Step 4: But-2-enoyl-[acyl-carrier protein] <=> Butyryl-[acp]. Butyryl-[acp] + NAD+ <=> But-2-enoyl-[acyl-carrier protein] + NADH + H+ (R04429, EC 1.3.1.9). Catalysed by enoyl-[acyl-carrier protein] reductase I: fabI (FNB15_07210), FNB15_07630; enoyl-[acyl-carrier protein] reductase II: FNB15_07430. Alternatively: Butyryl-[acp] + NADP+ <=> But-2-enoyl-[acyl-carrier protein] + NADPH + H+ (R04430, EC 1.3.1.10). Catalysed by enoyl-[acyl-carrier protein] reductase I: fabI, FNB15_07630.
Step 5: Butyryl-[acp] + Malonyl-[acyl-carrier protein] <=> 3-Oxohexanoyl-[acp]. Butyryl-[acp] + Malonyl-[acyl-carrier protein] <=> 3-Oxohexanoyl-[acp] + CO2 + Acyl-carrier protein (R04952, EC 2.3.1.179, 2.3.1.41). Catalysed by 3-oxoacyl-[acyl-carrier-protein] synthase I: fabB; 3-oxoacyl-[acyl-carrier-protein] synthase II: fabF.
Step 6: 3-Oxohexanoyl-[acp] <=> (3R)-3-Hydroxyhexanoyl-[acyl-carrier protein]. (3R)-3-Hydroxyhexanoyl-[acyl-carrier protein] + NADP+ <=> 3-Oxohexanoyl-[acp] + NADPH + H+ (R04953, EC 1.1.1.100). Catalysed by 3-oxoacyl-[acyl-carrier protein] reductase: FNB15_00135, FNB15_03255, FNB15_09885, FNB15_10155, FNB15_14325, FNB15_15125, FNB15_18940, fabG.
Step 7: (3R)-3-Hydroxyhexanoyl-[acyl-carrier protein] <=> trans-Hex-2-enoyl-[acp]. (3R)-3-Hydroxyhexanoyl-[acyl-carrier protein] <=> trans-Hex-2-enoyl-[acp] + H2O (R04954, EC 4.2.1.59). Catalysed by 3-hydroxyacyl-[acyl-carrier protein] dehydratase / trans-2-decenoyl-[acyl-carrier protein] isomerase: fabA; 3-hydroxyacyl-[acyl-carrier-protein] dehydratase: fabZ.
Step 8: trans-Hex-2-enoyl-[acp] <=> Hexanoyl-[acp]. Hexanoyl-[acp] + NAD+ <=> trans-Hex-2-enoyl-[acp] + NADH + H+ (R04955, EC 1.3.1.9). Catalysed by enoyl-[acyl-carrier protein] reductase I: fabI, FNB15_07630; enoyl-[acyl-carrier protein] reductase II: FNB15_07430. Alternatively: Hexanoyl-[acp] + NADP+ <=> trans-Hex-2-enoyl-[acp] + NADPH + H+ (R04956, EC 1.3.1.10). Catalysed by enoyl-[acyl-carrier protein] reductase I: fabI, FNB15_07630.
Step 9: Hexanoyl-[acp] + Malonyl-[acyl-carrier protein] <=> 3-Oxooctanoyl-[acp]. Hexanoyl-[acp] + Malonyl-[acyl-carrier protein] <=> 3-Oxooctanoyl-[acp] + CO2 + Acyl-carrier protein (R04957, EC 2.3.1.179, 2.3.1.41). Catalysed by 3-oxoacyl-[acyl-carrier-protein] synthase I: fabB; 3-oxoacyl-[acyl-carrier-protein] synthase II: fabF.
Step 10: 3-Oxooctanoyl-[acp] <=> (3R)-3-Hydroxyoctanoyl-[acyl-carrier protein]. (3R)-3-Hydroxyoctanoyl-[acyl-carrier protein] + NADP+ <=> 3-Oxooctanoyl-[acp] + NADPH + H+ (R04536, EC 1.1.1.100). Catalysed by 3-oxoacyl-[acyl-carrier protein] reductase: FNB15_00135, FNB15_03255, FNB15_09885, FNB15_10155, FNB15_14325, FNB15_15125, FNB15_18940, fabG.
Step 11: (3R)-3-Hydroxyoctanoyl-[acyl-carrier protein] <=> trans-Oct-2-enoyl-[acp]. (3R)-3-Hydroxyoctanoyl-[acyl-carrier protein] <=> trans-Oct-2-enoyl-[acp] + H2O (R04537, EC 4.2.1.59). Catalysed by 3-hydroxyacyl-[acyl-carrier protein] dehydratase / trans-2-decenoyl-[acyl-carrier protein] isomerase: fabA; 3-hydroxyacyl-[acyl-carrier-protein] dehydratase: fabZ.
Step 12: trans-Oct-2-enoyl-[acp] <=> Octanoyl-[acp]. Octanoyl-[acp] + NAD+ <=> trans-Oct-2-enoyl-[acp] + NADH + H+ (R04958, EC 1.3.1.9). Catalysed by enoyl-[acyl-carrier protein] reductase I: fabI, FNB15_07630; enoyl-[acyl-carrier protein] reductase II: FNB15_07430. Alternatively: Octanoyl-[acp] + NADP+ <=> trans-Oct-2-enoyl-[acp] + NADPH + H+ (R04959, EC 1.3.1.10). Catalysed by enoyl-[acyl-carrier protein] reductase I: fabI, FNB15_07630.
Step 13: Octanoyl-[acp] + Malonyl-[acyl-carrier protein] <=> 3-Oxodecanoyl-[acp]. Octanoyl-[acp] + Malonyl-[acyl-carrier protein] <=> 3-Oxodecanoyl-[acp] + CO2 + Acyl-carrier protein (R04960, EC 2.3.1.179, 2.3.1.41). Catalysed by 3-oxoacyl-[acyl-carrier-protein] synthase I: fabB; 3-oxoacyl-[acyl-carrier-protein] synthase II: fabF.
Step 14: 3-Oxodecanoyl-[acp] <=> (3R)-3-Hydroxydecanoyl-[acyl-carrier protein]. (3R)-3-Hydroxydecanoyl-[acyl-carrier protein] + NADP+ <=> 3-Oxodecanoyl-[acp] + NADPH (R04534, EC 1.1.1.100). Catalysed by 3-oxoacyl-[acyl-carrier protein] reductase: FNB15_00135, FNB15_03255, FNB15_09885, FNB15_10155, FNB15_14325, FNB15_15125, FNB15_18940, fabG.
Step 15: (3R)-3-Hydroxydecanoyl-[acyl-carrier protein] <=> trans-Dec-2-enoyl-[acp]. (3R)-3-Hydroxydecanoyl-[acyl-carrier protein] <=> trans-Dec-2-enoyl-[acp] + H2O (R04535, EC 4.2.1.59). Catalysed by 3-hydroxyacyl-[acyl-carrier protein] dehydratase / trans-2-decenoyl-[acyl-carrier protein] isomerase: fabA; 3-hydroxyacyl-[acyl-carrier-protein] dehydratase: fabZ.
Step 16: trans-Dec-2-enoyl-[acp] <=> Decanoyl-[acp]. Decanoyl-[acp] + NAD+ <=> trans-Dec-2-enoyl-[acp] + NADH + H+ (R04961, EC 1.3.1.9). Catalysed by enoyl-[acyl-carrier protein] reductase I: fabI, FNB15_07630; enoyl-[acyl-carrier protein] reductase II: FNB15_07430. Alternatively: Decanoyl-[acp] + NADP+ <=> trans-Dec-2-enoyl-[acp] + NADPH + H+ (R04962, EC 1.3.1.10). Catalysed by enoyl-[acyl-carrier protein] reductase I: fabI, FNB15_07630.
Step 17: Decanoyl-[acp] + Malonyl-[acyl-carrier protein] <=> 3-Oxododecanoyl-[acp]. Decanoyl-[acp] + Malonyl-[acyl-carrier protein] <=> 3-Oxododecanoyl-[acp] + CO2 + Acyl-carrier protein (R04963, EC 2.3.1.179, 2.3.1.41). Catalysed by 3-oxoacyl-[acyl-carrier-protein] synthase I: fabB; 3-oxoacyl-[acyl-carrier-protein] synthase II: fabF.
Step 18: 3-Oxododecanoyl-[acp] <=> (3R)-3-Hydroxydodecanoyl-[acyl-carrier protein]. (3R)-3-Hydroxydodecanoyl-[acyl-carrier protein] + NADP+ <=> 3-Oxododecanoyl-[acp] + NADPH + H+ (R04964, EC 1.1.1.100). Catalysed by 3-oxoacyl-[acyl-carrier protein] reductase: FNB15_00135, FNB15_03255, FNB15_09885, FNB15_10155, FNB15_14325, FNB15_15125, FNB15_18940, fabG.
Step 19: (3R)-3-Hydroxydodecanoyl-[acyl-carrier protein] <=> trans-Dodec-2-enoyl-[acp]. (3R)-3-Hydroxydodecanoyl-[acyl-carrier protein] <=> trans-Dodec-2-enoyl-[acp] + H2O (R04965, EC 4.2.1.59). Catalysed by 3-hydroxyacyl-[acyl-carrier protein] dehydratase / trans-2-decenoyl-[acyl-carrier protein] isomerase: fabA; 3-hydroxyacyl-[acyl-carrier-protein] dehydratase: fabZ.
Step 20: trans-Dodec-2-enoyl-[acp] <=> Dodecanoyl-[acyl-carrier protein]. Dodecanoyl-[acyl-carrier protein] + NAD+ <=> trans-Dodec-2-enoyl-[acp] + NADH + H+ (R04724, EC 1.3.1.9). Catalysed by enoyl-[acyl-carrier protein] reductase I: fabI, FNB15_07630; enoyl-[acyl-carrier protein] reductase II: FNB15_07430. Alternatively: Dodecanoyl-[acyl-carrier protein] + NADP+ <=> trans-Dodec-2-enoyl-[acp] + NADPH + H+ (R04725, EC 1.3.1.10). Catalysed by enoyl-[acyl-carrier protein] reductase I: fabI, FNB15_07630.
Step 21: Dodecanoyl-[acyl-carrier protein] + Malonyl-[acyl-carrier protein] <=> 3-Oxotetradecanoyl-[acp]. Dodecanoyl-[acyl-carrier protein] + Malonyl-[acyl-carrier protein] <=> 3-Oxotetradecanoyl-[acp] + CO2 + Acyl-carrier protein (R04726, EC 2.3.1.179, 2.3.1.41). Catalysed by 3-oxoacyl-[acyl-carrier-protein] synthase I: fabB; 3-oxoacyl-[acyl-carrier-protein] synthase II: fabF.
Step 22: 3-Oxotetradecanoyl-[acp] <=> (3R)-3-Hydroxytetradecanoyl-[acyl-carrier protein]. (3R)-3-Hydroxytetradecanoyl-[acyl-carrier protein] + NADP+ <=> 3-Oxotetradecanoyl-[acp] + NADPH + H+ (R04566, EC 1.1.1.100). Catalysed by 3-oxoacyl-[acyl-carrier protein] reductase: FNB15_00135, FNB15_03255, FNB15_09885, FNB15_10155, FNB15_14325, FNB15_15125, FNB15_18940, fabG.
Step 23: (3R)-3-Hydroxytetradecanoyl-[acyl-carrier protein] <=> trans-Tetradec-2-enoyl-[acp]. (3R)-3-Hydroxytetradecanoyl-[acyl-carrier protein] <=> trans-Tetradec-2-enoyl-[acp] + H2O (R04568, EC 4.2.1.59). Catalysed by 3-hydroxyacyl-[acyl-carrier protein] dehydratase / trans-2-decenoyl-[acyl-carrier protein] isomerase: fabA; 3-hydroxyacyl-[acyl-carrier-protein] dehydratase: fabZ.
Step 24: trans-Tetradec-2-enoyl-[acp] <=> Tetradecanoyl-[acp]. Tetradecanoyl-[acp] + NAD+ <=> trans-Tetradec-2-enoyl-[acp] + NADH + H+ (R04966, EC 1.3.1.9). Catalysed by enoyl-[acyl-carrier protein] reductase I: fabI, FNB15_07630; enoyl-[acyl-carrier protein] reductase II: FNB15_07430. Alternatively: Tetradecanoyl-[acp] + NADP+ <=> trans-Tetradec-2-enoyl-[acp] + NADPH + H+ (R04967, EC 1.3.1.10). Catalysed by enoyl-[acyl-carrier protein] reductase I: fabI, FNB15_07630.
Step 25: Tetradecanoyl-[acp] + Malonyl-[acyl-carrier protein] <=> 3-Oxohexadecanoyl-[acp]. Tetradecanoyl-[acp] + Malonyl-[acyl-carrier protein] <=> 3-Oxohexadecanoyl-[acp] + CO2 + Acyl-carrier protein (R04968, EC 2.3.1.179, 2.3.1.41). Catalysed by 3-oxoacyl-[acyl-carrier-protein] synthase I: fabB; 3-oxoacyl-[acyl-carrier-protein] synthase II: fabF.
Step 26: 3-Oxohexadecanoyl-[acp] <=> (3R)-3-Hydroxypalmitoyl-[acyl-carrier protein]. (3R)-3-Hydroxypalmitoyl-[acyl-carrier protein] + NADP+ <=> 3-Oxohexadecanoyl-[acp] + NADPH + H+ (R04543, EC 1.1.1.100). Catalysed by 3-oxoacyl-[acyl-carrier protein] reductase: FNB15_00135, FNB15_03255, FNB15_09885, FNB15_10155, FNB15_14325, FNB15_15125, FNB15_18940, fabG.
Step 27: (3R)-3-Hydroxypalmitoyl-[acyl-carrier protein] <=> trans-Hexadec-2-enoyl-[acp]. (3R)-3-Hydroxypalmitoyl-[acyl-carrier protein] <=> trans-Hexadec-2-enoyl-[acp] + H2O (R04544, EC 4.2.1.59). Catalysed by 3-hydroxyacyl-[acyl-carrier protein] dehydratase / trans-2-decenoyl-[acyl-carrier protein] isomerase: fabA; 3-hydroxyacyl-[acyl-carrier-protein] dehydratase: fabZ.
Step 28: trans-Hexadec-2-enoyl-[acp] <=> Hexadecanoyl-[acp]. Hexadecanoyl-[acp] + NAD+ <=> trans-Hexadec-2-enoyl-[acp] + NADH + H+ (R04969, EC 1.3.1.9). Catalysed by enoyl-[acyl-carrier protein] reductase I: fabI, FNB15_07630; enoyl-[acyl-carrier protein] reductase II: FNB15_07430. Alternatively: Hexadecanoyl-[acp] + NADP+ <=> trans-Hexadec-2-enoyl-[acp] + NADPH + H+ (R04970, EC 1.3.1.10). Catalysed by enoyl-[acyl-carrier protein] reductase I: fabI, FNB15_07630.

beta-Oxidation (module M00087, complete in this genome)
Step 1: Palmitoyl-CoA <=> trans-Hexadec-2-enoyl-CoA. Palmitoyl-CoA + FAD <=> trans-Hexadec-2-enoyl-CoA + FADH2 (R01279, EC 1.3.8.7, 1.3.8.8). Catalysed by acyl-CoA dehydrogenase: FNB15_00290, FNB15_03425, FNB15_07245, FNB15_07425, FNB15_10625, FNB15_14050; long-chain-acyl-CoA dehydrogenase: FNB15_01800, FNB15_03470.
Step 2: trans-Hexadec-2-enoyl-CoA <=> (S)-3-Hydroxyhexadecanoyl-CoA. (S)-3-Hydroxyhexadecanoyl-CoA <=> trans-Hexadec-2-enoyl-CoA + H2O (R04738, EC 4.2.1.17). Catalysed by enoyl-CoA hydratase: FNB15_04470; 3-hydroxyacyl-CoA dehydrogenase / enoyl-CoA hydratase / 3-hydroxybutyryl-CoA epimerase: FNB15_01810, FNB15_03410.
Step 3: (S)-3-Hydroxyhexadecanoyl-CoA <=> 3-Oxopalmitoyl-CoA. (S)-3-Hydroxyhexadecanoyl-CoA + NAD+ <=> 3-Oxopalmitoyl-CoA + NADH + H+ (R04737, EC 1.1.1.35). Catalysed by 3-hydroxyacyl-CoA dehydrogenase / enoyl-CoA hydratase / 3-hydroxybutyryl-CoA epimerase: FNB15_01810, FNB15_03410; 3-hydroxyacyl-CoA dehydrogenase: FNB15_00060, FNB15_01790.
Step 4: 3-Oxopalmitoyl-CoA <=> Tetradecanoyl-CoA + Acetyl-CoA. Tetradecanoyl-CoA + Acetyl-CoA <=> CoA + 3-Oxopalmitoyl-CoA (R03991, EC 2.3.1.16). Catalysed by acetyl-CoA acyltransferase: FNB15_01785.
Step 5: Tetradecanoyl-CoA <=> trans-Tetradec-2-enoyl-CoA. Tetradecanoyl-CoA + FAD <=> trans-Tetradec-2-enoyl-CoA + FADH2 (R03990, EC 1.3.8.7, 1.3.8.8). Catalysed by acyl-CoA dehydrogenase: FNB15_00290, FNB15_03425, FNB15_07245, FNB15_07425, FNB15_10625, FNB15_14050; long-chain-acyl-CoA dehydrogenase: FNB15_01800, FNB15_03470.
Step 6: trans-Tetradec-2-enoyl-CoA <=> (S)-3-Hydroxytetradecanoyl-CoA. (S)-3-Hydroxytetradecanoyl-CoA <=> trans-Tetradec-2-enoyl-CoA + H2O (R04740, EC 4.2.1.17). Catalysed by enoyl-CoA hydratase: FNB15_04470; 3-hydroxyacyl-CoA dehydrogenase / enoyl-CoA hydratase / 3-hydroxybutyryl-CoA epimerase: FNB15_01810, FNB15_03410.
Step 7: (S)-3-Hydroxytetradecanoyl-CoA <=> 3-Oxotetradecanoyl-CoA. (S)-3-Hydroxytetradecanoyl-CoA + NAD+ <=> 3-Oxotetradecanoyl-CoA + NADH (R04739, EC 1.1.1.35). Catalysed by 3-hydroxyacyl-CoA dehydrogenase / enoyl-CoA hydratase / 3-hydroxybutyryl-CoA epimerase: FNB15_01810, FNB15_03410; 3-hydroxyacyl-CoA dehydrogenase: FNB15_00060, FNB15_01790.
Step 8: 3-Oxotetradecanoyl-CoA <=> Lauroyl-CoA + Acetyl-CoA. Lauroyl-CoA + Acetyl-CoA <=> CoA + 3-Oxotetradecanoyl-CoA (R03858, EC 2.3.1.16). Catalysed by acetyl-CoA acyltransferase: FNB15_01785.
Step 9: Lauroyl-CoA <=> 2-trans-Dodecenoyl-CoA. Lauroyl-CoA + FAD <=> 2-trans-Dodecenoyl-CoA + FADH2 (R03857, EC 1.3.8.7, 1.3.8.8). Catalysed by acyl-CoA dehydrogenase: FNB15_00290, FNB15_03425, FNB15_07245, FNB15_07425, FNB15_10625, FNB15_14050; long-chain-acyl-CoA dehydrogenase: FNB15_01800, FNB15_03470.
Step 10: 2-trans-Dodecenoyl-CoA <=> (S)-3-Hydroxydodecanoyl-CoA. (S)-3-Hydroxydodecanoyl-CoA <=> 2-trans-Dodecenoyl-CoA + H2O (R04170, EC 4.2.1.17). Catalysed by enoyl-CoA hydratase: FNB15_04470; 3-hydroxyacyl-CoA dehydrogenase / enoyl-CoA hydratase / 3-hydroxybutyryl-CoA epimerase: FNB15_01810, FNB15_03410.
Step 11: (S)-3-Hydroxydodecanoyl-CoA <=> 3-Oxododecanoyl-CoA. (S)-3-Hydroxydodecanoyl-CoA + NAD+ <=> 3-Oxododecanoyl-CoA + NADH + H+ (R04741, EC 1.1.1.35). Catalysed by 3-hydroxyacyl-CoA dehydrogenase / enoyl-CoA hydratase / 3-hydroxybutyryl-CoA epimerase: FNB15_01810, FNB15_03410; 3-hydroxyacyl-CoA dehydrogenase: FNB15_00060, FNB15_01790.
Step 12: 3-Oxododecanoyl-CoA <=> Decanoyl-CoA + Acetyl-CoA. Decanoyl-CoA + Acetyl-CoA <=> CoA + 3-Oxododecanoyl-CoA (R04742, EC 2.3.1.16). Catalysed by acetyl-CoA acyltransferase: FNB15_01785.
Step 13: Decanoyl-CoA <=> trans-Dec-2-enoyl-CoA. Decanoyl-CoA + FAD <=> trans-Dec-2-enoyl-CoA + FADH2 (R04754, EC 1.3.8.7, 1.3.8.8). Catalysed by acyl-CoA dehydrogenase: FNB15_00290, FNB15_03425, FNB15_07245, FNB15_07425, FNB15_10625, FNB15_14050; long-chain-acyl-CoA dehydrogenase: FNB15_01800, FNB15_03470.
Step 14: trans-Dec-2-enoyl-CoA <=> (S)-Hydroxydecanoyl-CoA. (S)-Hydroxydecanoyl-CoA <=> trans-Dec-2-enoyl-CoA + H2O (R04744, EC 4.2.1.17). Catalysed by enoyl-CoA hydratase: FNB15_04470; 3-hydroxyacyl-CoA dehydrogenase / enoyl-CoA hydratase / 3-hydroxybutyryl-CoA epimerase: FNB15_01810, FNB15_03410.
Step 15: (S)-Hydroxydecanoyl-CoA <=> 3-Oxodecanoyl-CoA. (S)-Hydroxydecanoyl-CoA + NAD+ <=> 3-Oxodecanoyl-CoA + NADH + H+ (R04743, EC 1.1.1.35). Catalysed by 3-hydroxyacyl-CoA dehydrogenase: FNB15_00060, FNB15_01790.
Step 16: 3-Oxodecanoyl-CoA <=> Octanoyl-CoA + Acetyl-CoA. Octanoyl-CoA + Acetyl-CoA <=> CoA + 3-Oxodecanoyl-CoA (R03778, EC 2.3.1.16). Catalysed by acetyl-CoA acyltransferase: FNB15_01785.
Step 17: Octanoyl-CoA <=> trans-Oct-2-enoyl-CoA. Octanoyl-CoA + FAD <=> trans-Oct-2-enoyl-CoA + FADH2 (R03777, EC 1.3.8.7, 1.3.8.8). Catalysed by acyl-CoA dehydrogenase: FNB15_00290, FNB15_03425, FNB15_07245, FNB15_07425, FNB15_10625, FNB15_14050; long-chain-acyl-CoA dehydrogenase: FNB15_01800, FNB15_03470.
Step 18: trans-Oct-2-enoyl-CoA <=> (S)-3-Hydroxyoctanoyl-CoA. (S)-3-Hydroxyoctanoyl-CoA <=> trans-Oct-2-enoyl-CoA + H2O (R04746, EC 4.2.1.17). Catalysed by enoyl-CoA hydratase: FNB15_04470; 3-hydroxyacyl-CoA dehydrogenase / enoyl-CoA hydratase / 3-hydroxybutyryl-CoA epimerase: FNB15_01810, FNB15_03410.
Step 19: (S)-3-Hydroxyoctanoyl-CoA <=> 3-Oxooctanoyl-CoA. (S)-3-Hydroxyoctanoyl-CoA + NAD+ <=> 3-Oxooctanoyl-CoA + NADH + H+ (R04745, EC 1.1.1.35). Catalysed by 3-hydroxyacyl-CoA dehydrogenase / enoyl-CoA hydratase / 3-hydroxybutyryl-CoA epimerase: FNB15_01810, FNB15_03410; 3-hydroxyacyl-CoA dehydrogenase: FNB15_00060, FNB15_01790.
Step 20: 3-Oxooctanoyl-CoA <=> Hexanoyl-CoA + Acetyl-CoA. Hexanoyl-CoA + Acetyl-CoA <=> CoA + 3-Oxooctanoyl-CoA (R04747, EC 2.3.1.16). Catalysed by acetyl-CoA acyltransferase: FNB15_01785.
Step 21: Hexanoyl-CoA <=> trans-Hex-2-enoyl-CoA. Hexanoyl-CoA + FAD <=> trans-Hex-2-enoyl-CoA + FADH2 (R04751, EC 1.3.8.1, 1.3.8.7, 1.3.8.8). Catalysed by butyryl-CoA dehydrogenase: FNB15_15290; acyl-CoA dehydrogenase: FNB15_00290, FNB15_03425, FNB15_07245, FNB15_07425, FNB15_10625, FNB15_14050; long-chain-acyl-CoA dehydrogenase: FNB15_01800, FNB15_03470.
Step 22: trans-Hex-2-enoyl-CoA <=> (S)-Hydroxyhexanoyl-CoA. (S)-Hydroxyhexanoyl-CoA <=> trans-Hex-2-enoyl-CoA + H2O (R04749, EC 4.2.1.17). Catalysed by enoyl-CoA hydratase: FNB15_04470; 3-hydroxyacyl-CoA dehydrogenase / enoyl-CoA hydratase / 3-hydroxybutyryl-CoA epimerase: FNB15_01810, FNB15_03410.
Step 23: (S)-Hydroxyhexanoyl-CoA <=> 3-Oxohexanoyl-CoA. (S)-Hydroxyhexanoyl-CoA + NAD+ <=> 3-Oxohexanoyl-CoA + NADH + H+ (R04748, EC 1.1.1.35). Catalysed by 3-hydroxyacyl-CoA dehydrogenase / enoyl-CoA hydratase / 3-hydroxybutyryl-CoA epimerase: FNB15_01810, FNB15_03410; 3-hydroxyacyl-CoA dehydrogenase: FNB15_00060, FNB15_01790.
Step 24: 3-Oxohexanoyl-CoA <=> Butanoyl-CoA + Acetyl-CoA. Acetyl-CoA + Butanoyl-CoA <=> CoA + 3-Oxohexanoyl-CoA (R01177, EC 2.3.1.16, 2.3.1.9). Catalysed by acetyl-CoA C-acetyltransferase: FNB15_01805, FNB15_02310, FNB15_03440, FNB15_04265, FNB15_09770, FNB15_10630, FNB15_11975, FNB15_20675; acetyl-CoA acyltransferase: FNB15_01785.
Step 25: Butanoyl-CoA <=> Crotonoyl-CoA. Butanoyl-CoA + FAD <=> FADH2 + Crotonoyl-CoA (R01175, EC 1.3.8.1, 1.3.8.7). Catalysed by butyryl-CoA dehydrogenase: FNB15_15290; acyl-CoA dehydrogenase: FNB15_00290, FNB15_03425, FNB15_07245, FNB15_07425, FNB15_10625, FNB15_14050.
Step 26: Crotonoyl-CoA <=> (S)-3-Hydroxybutanoyl-CoA. (S)-3-Hydroxybutanoyl-CoA <=> Crotonoyl-CoA + H2O (R03026, EC 4.2.1.17). Catalysed by enoyl-CoA hydratase: FNB15_04470; 3-hydroxyacyl-CoA dehydrogenase / enoyl-CoA hydratase / 3-hydroxybutyryl-CoA epimerase: FNB15_01810, FNB15_03410.
Step 27: (S)-3-Hydroxybutanoyl-CoA <=> Acetoacetyl-CoA. (S)-3-Hydroxybutanoyl-CoA + NAD+ <=> Acetoacetyl-CoA + NADH + H+ (R01975, EC 1.1.1.35). Catalysed by 3-hydroxyacyl-CoA dehydrogenase / enoyl-CoA hydratase / 3-hydroxybutyryl-CoA epimerase: FNB15_01810, FNB15_03410; 3-hydroxyacyl-CoA dehydrogenase: FNB15_00060, FNB15_01790.
Step 28: Acetoacetyl-CoA <=> Acetyl-CoA. 2 Acetyl-CoA <=> CoA + Acetoacetyl-CoA (R00238, EC 2.3.1.16, 2.3.1.9). Catalysed by acetyl-CoA C-acetyltransferase: FNB15_01805, FNB15_02310, FNB15_03440, FNB15_04265, FNB15_09770, FNB15_10630, FNB15_11975, FNB15_20675; acetyl-CoA acyltransferase: FNB15_01785.

De novo purine biosynthesis, PRPP + glutamine => IMP (module M00048, complete in this genome)
Step 1: 5-Phospho-alpha-D-ribose 1-diphosphate + L-Glutamine <=> 5-Phosphoribosylamine. 5-Phosphoribosylamine + Diphosphate + L-Glutamate <=> L-Glutamine + 5-Phospho-alpha-D-ribose 1-diphosphate + H2O (R01072, EC 2.4.2.14). Catalysed by amidophosphoribosyltransferase: FNB15_14565.
Step 2: 5-Phosphoribosylamine <=> 5'-Phosphoribosylglycinamide. ATP + 5-Phosphoribosylamine + Glycine <=> ADP + Orthophosphate + 5'-Phosphoribosylglycinamide (R04144, EC 6.3.4.13). Catalysed by phosphoribosylamine---glycine ligase: purD (FNB15_00255).
Step 3: 5'-Phosphoribosylglycinamide <=> 5'-Phosphoribosyl-N-formylglycinamide. 10-Formyltetrahydrofolate + 5'-Phosphoribosylglycinamide <=> Tetrahydrofolate + 5'-Phosphoribosyl-N-formylglycinamide (R04325, EC 2.1.2.2). Catalysed by phosphoribosylglycinamide formyltransferase 1: FNB15_19260. Alternatively: Formate + ATP + 5'-Phosphoribosylglycinamide <=> ADP + Orthophosphate + 5'-Phosphoribosyl-N-formylglycinamide (R06974, EC 6.3.1.21). Catalysed by phosphoribosylglycinamide formyltransferase 2: purT (FNB15_19655).
Step 4: 5'-Phosphoribosyl-N-formylglycinamide <=> 2-(Formamido)-N1-(5'-phosphoribosyl)acetamidine. ATP + 5'-Phosphoribosyl-N-formylglycinamide + L-Glutamine + H2O <=> ADP + Orthophosphate + 2-(Formamido)-N1-(5'-phosphoribosyl)acetamidine + L-Glutamate (R04463, EC 6.3.5.3). Catalysed by phosphoribosylformylglycinamidine synthase subunit PurS: purS (FNB15_06030); phosphoribosylformylglycinamidine synthase subunit PurQ / glutaminase: purQ (FNB15_06025); phosphoribosylformylglycinamidine synthase subunit PurL: purL (FNB15_06020).
Step 5: 2-(Formamido)-N1-(5'-phosphoribosyl)acetamidine <=> Aminoimidazole ribotide. ATP + 2-(Formamido)-N1-(5'-phosphoribosyl)acetamidine <=> ADP + Orthophosphate + Aminoimidazole ribotide (R04208, EC 6.3.3.1). Catalysed by phosphoribosylformylglycinamidine cyclo-ligase: FNB15_19255.
Step 6: Aminoimidazole ribotide <=> 5-Carboxyamino-1-(5-phospho-D-ribosyl)imidazole. ATP + Aminoimidazole ribotide + HCO3- <=> ADP + Orthophosphate + 5-Carboxyamino-1-(5-phospho-D-ribosyl)imidazole (R07404, EC 6.3.4.18). Catalysed by 5-(carboxyamino)imidazole ribonucleotide synthase: FNB15_12510.
Step 7: 5-Carboxyamino-1-(5-phospho-D-ribosyl)imidazole <=> 1-(5-Phospho-D-ribosyl)-5-amino-4-imidazolecarboxylate (R07405, EC 5.4.99.18). Catalysed by 5-(carboxyamino)imidazole ribonucleotide mutase: purE (FNB15_12515).
Step 8: 1-(5-Phospho-D-ribosyl)-5-amino-4-imidazolecarboxylate <=> 1-(5'-Phosphoribosyl)-5-amino-4-(N-succinocarboxamide)-imidazole. ATP + 1-(5-Phospho-D-ribosyl)-5-amino-4-imidazolecarboxylate + L-Aspartate <=> ADP + Orthophosphate + 1-(5'-Phosphoribosyl)-5-amino-4-(N-succinocarboxamide)-imidazole (R04591, EC 6.3.2.6). Catalysed by phosphoribosylaminoimidazole-succinocarboxamide synthase: FNB15_06035.
Step 9: 1-(5'-Phosphoribosyl)-5-amino-4-(N-succinocarboxamide)-imidazole <=> 1-(5'-Phosphoribosyl)-5-amino-4-imidazolecarboxamide. 1-(5'-Phosphoribosyl)-5-amino-4-(N-succinocarboxamide)-imidazole <=> Fumarate + 1-(5'-Phosphoribosyl)-5-amino-4-imidazolecarboxamide (R04559, EC 4.3.2.2). Catalysed by adenylosuccinate lyase: FNB15_09390.
Step 10: 1-(5'-Phosphoribosyl)-5-amino-4-imidazolecarboxamide <=> 1-(5'-Phosphoribosyl)-5-formamido-4-imidazolecarboxamide. 10-Formyltetrahydrofolate + 1-(5'-Phosphoribosyl)-5-amino-4-imidazolecarboxamide <=> Tetrahydrofolate + 1-(5'-Phosphoribosyl)-5-formamido-4-imidazolecarboxamide (R04560, EC 2.1.2.3). Catalysed by phosphoribosylaminoimidazolecarboxamide formyltransferase / IMP cyclohydrolase: purH (FNB15_08285).
Step 11: 1-(5'-Phosphoribosyl)-5-formamido-4-imidazolecarboxamide <=> IMP. IMP + H2O <=> 1-(5'-Phosphoribosyl)-5-formamido-4-imidazolecarboxamide (R01127, EC 3.5.4.10). Catalysed by phosphoribosylaminoimidazolecarboxamide formyltransferase / IMP cyclohydrolase: purH.

Citrate cycle (TCA cycle, Krebs cycle) (module M00009, complete in this genome)
Step 1: Acetyl-CoA + Oxaloacetate <=> Citrate. Citrate + CoA <=> Acetyl-CoA + H2O + Oxaloacetate (R00351, EC 2.3.3.1). Catalysed by citrate synthase: gltA (FNB15_17490).
Step 2: Citrate <=> Isocitrate. Citrate <=> cis-Aconitate + H2O (R01325, EC 4.2.1.3). Catalysed by aconitate hydratase: acnA (FNB15_10830). Then: Isocitrate <=> cis-Aconitate + H2O (R01900, EC 4.2.1.3). Catalysed by aconitate hydratase: acnA. Alternatively: Citrate <=> Isocitrate (R01324, EC 4.2.1.3). Catalysed by aconitate hydratase: acnA.
Step 3: Isocitrate <=> 2-Oxoglutarate. Isocitrate + NADP+ <=> Oxalosuccinate + NADPH + H+ (R01899, EC 1.1.1.42). Catalysed by isocitrate dehydrogenase: FNB15_19780. Then: Oxalosuccinate <=> 2-Oxoglutarate + CO2 (R00268, EC 1.1.1.42). Catalysed by isocitrate dehydrogenase: FNB15_19780. Alternatively: Isocitrate + NADP+ <=> 2-Oxoglutarate + CO2 + NADPH + H+ (R00267, EC 1.1.1.42). Catalysed by isocitrate dehydrogenase: FNB15_19780.
Step 4: 2-Oxoglutarate + Enzyme N6-(lipoyl)lysine => [Dihydrolipoyllysine-residue succinyltransferase] S-succinyldihydrolipoyllysine. 2-Oxoglutarate + Thiamin diphosphate <=> 3-Carboxy-1-hydroxypropyl-ThPP + CO2 (R00621, EC 1.2.4.2). Catalysed by 2-oxoglutarate dehydrogenase E1 component: FNB15_02265. Then: 3-Carboxy-1-hydroxypropyl-ThPP + Enzyme N6-(lipoyl)lysine <=> [Dihydrolipoyllysine-residue succinyltransferase] S-succinyldihydrolipoyllysine + Thiamin diphosphate (R03316, EC 1.2.4.2). Catalysed by 2-oxoglutarate dehydrogenase E1 component: FNB15_02265. Alternatively: 2-Oxoglutarate + Enzyme N6-(lipoyl)lysine <=> [Dihydrolipoyllysine-residue succinyltransferase] S-succinyldihydrolipoyllysine + CO2 (R01700, EC 1.2.4.2). Catalysed by 2-oxoglutarate dehydrogenase E1 component: FNB15_02265.
Step 5: [Dihydrolipoyllysine-residue succinyltransferase] S-succinyldihydrolipoyllysine => Succinyl-CoA + Enzyme N6-(dihydrolipoyl)lysine. Succinyl-CoA + Enzyme N6-(dihydrolipoyl)lysine <=> CoA + [Dihydrolipoyllysine-residue succinyltransferase] S-succinyldihydrolipoyllysine (R02570, EC 2.3.1.61). Catalysed by 2-oxoglutarate dehydrogenase E2 component (dihydrolipoamide succinyltransferase): odhB (FNB15_02260).
Step 6: Enzyme N6-(dihydrolipoyl)lysine <=> Enzyme N6-(lipoyl)lysine. Enzyme N6-(dihydrolipoyl)lysine + NAD+ <=> Enzyme N6-(lipoyl)lysine + NADH + H+ (R07618, EC 1.8.1.4). Catalysed by dihydrolipoyl dehydrogenase: lpdA (FNB15_02250), lpdA (FNB15_14960).
Step 7: Succinyl-CoA <=> Succinate. ATP + Succinate + CoA <=> ADP + Orthophosphate + Succinyl-CoA (R00405, EC 6.2.1.5). Catalysed by succinyl-CoA synthetase alpha subunit: sucD (FNB15_02270); succinyl-CoA synthetase beta subunit: sucC (FNB15_02275).
Step 8: Succinate <=> Fumarate. Quinone + Succinate <=> Hydroquinone + Fumarate (R02164, EC 1.3.5.1). Catalysed by succinate dehydrogenase flavoprotein subunit: FNB15_04110; succinate dehydrogenase iron-sulfur subunit: FNB15_04115; succinate dehydrogenase cytochrome b subunit: sdhC (FNB15_04100); succinate dehydrogenase membrane anchor subunit: sdhD (FNB15_04105).
Step 9: Fumarate <=> (S)-Malate. (S)-Malate <=> Fumarate + H2O (R01082, EC 4.2.1.2). Catalysed by fumarate hydratase, class I: FNB15_10995; fumarate hydratase, class II: FNB15_14685.
Step 10: (S)-Malate <=> Oxaloacetate. (S)-Malate + NAD+ <=> Oxaloacetate + NADH + H+ (R00342, EC 1.1.1.37). Catalysed by malate dehydrogenase: mdh (FNB15_00745).

Valine/isoleucine biosynthesis, pyruvate => valine / 2-oxobutanoate => isoleucine (module M00019, complete in this genome)
Step 1: Pyruvate <=> (S)-2-Acetolactate. (S)-2-Acetolactate + CO2 <=> 2 Pyruvate (R00226, EC 2.2.1.6). Catalysed by acetolactate synthase I/II/III large subunit: FNB15_00480, FNB15_01030, FNB15_18370; acetolactate synthase I/III small subunit: ilvN (FNB15_01025).
Step 2: (S)-2-Acetolactate <=> 3-Hydroxy-3-methyl-2-oxobutanoic acid (R05071, EC 1.1.1.86). Catalysed by ketol-acid reductoisomerase: ilvC (FNB15_01020).
Step 3: 3-Hydroxy-3-methyl-2-oxobutanoic acid => (R)-2,3-Dihydroxy-3-methylbutanoate. (R)-2,3-Dihydroxy-3-methylbutanoate + NADP+ <=> 3-Hydroxy-3-methyl-2-oxobutanoic acid + NADPH + H+ (R04440, EC 1.1.1.86). Catalysed by ketol-acid reductoisomerase: ilvC.
  Alternative to steps 2-3: (S)-2-Acetolactate => (R)-2,3-Dihydroxy-3-methylbutanoate. (R)-2,3-Dihydroxy-3-methylbutanoate + NADP+ <=> (S)-2-Acetolactate + NADPH + H+ (R04439, EC 1.1.1.86). Catalysed by ketol-acid reductoisomerase: ilvC.
Step 4: (R)-2,3-Dihydroxy-3-methylbutanoate <=> 3-Methyl-2-oxobutanoic acid. (R)-2,3-Dihydroxy-3-methylbutanoate <=> 3-Methyl-2-oxobutanoic acid + H2O (R04441, EC 4.2.1.9). Catalysed by dihydroxy-acid dehydratase: ilvD (FNB15_16980).
Step 5: 3-Methyl-2-oxobutanoic acid <=> L-Valine. L-Valine + 2-Oxoglutarate <=> 3-Methyl-2-oxobutanoic acid + L-Glutamate (R01214, EC 2.6.1.42). Catalysed by branched-chain amino acid aminotransferase: FNB15_12975, FNB15_13790.
Step 6: New starting compound: 2-Oxobutanoate <=> (S)-2-Aceto-2-hydroxybutanoate. Pyruvate + 2-Oxobutanoate <=> (S)-2-Aceto-2-hydroxybutanoate + CO2 (R08648, EC 2.2.1.6). Catalysed by acetolactate synthase I/II/III large subunit: FNB15_00480, FNB15_01030, FNB15_18370; acetolactate synthase I/III small subunit: ilvN.
Step 7: (S)-2-Aceto-2-hydroxybutanoate <=> (R)-3-Hydroxy-3-methyl-2-oxopentanoate (R05069, EC 1.1.1.86). Catalysed by ketol-acid reductoisomerase: ilvC.
Step 8: (R)-3-Hydroxy-3-methyl-2-oxopentanoate => (R)-2,3-Dihydroxy-3-methylpentanoate. (R)-2,3-Dihydroxy-3-methylpentanoate + NADP+ <=> (R)-3-Hydroxy-3-methyl-2-oxopentanoate + NADPH + H+ (R05068, EC 1.1.1.86). Catalysed by ketol-acid reductoisomerase: ilvC.
Step 9: (R)-2,3-Dihydroxy-3-methylpentanoate <=> (S)-3-Methyl-2-oxopentanoic acid. (R)-2,3-Dihydroxy-3-methylpentanoate <=> (S)-3-Methyl-2-oxopentanoic acid + H2O (R05070, EC 4.2.1.9). Catalysed by dihydroxy-acid dehydratase: ilvD.
Step 10: (S)-3-Methyl-2-oxopentanoic acid <=> L-Isoleucine. L-Isoleucine + 2-Oxoglutarate <=> (S)-3-Methyl-2-oxopentanoic acid + L-Glutamate (R02199, EC 2.6.1.42). Catalysed by branched-chain amino acid aminotransferase: FNB15_12975, FNB15_13790.

Histidine biosynthesis, PRPP => histidine (module M00026, complete in this genome)
Step 1: 5-Phospho-alpha-D-ribose 1-diphosphate <=> 1-(5-Phospho-D-ribosyl)-ATP. 1-(5-Phospho-D-ribosyl)-ATP + Diphosphate <=> ATP + 5-Phospho-alpha-D-ribose 1-diphosphate (R01071, EC 2.4.2.17). Catalysed by ATP phosphoribosyltransferase: FNB15_05320; ATP phosphoribosyltransferase regulatory subunit: FNB15_04465.
Step 2: 1-(5-Phospho-D-ribosyl)-ATP <=> Phosphoribosyl-AMP. 1-(5-Phospho-D-ribosyl)-ATP + H2O <=> Phosphoribosyl-AMP + Diphosphate (R04035, EC 3.6.1.31). Catalysed by phosphoribosyl-ATP pyrophosphohydrolase: FNB15_06145.
